A KEGG organism pathway
Organism: Desulfosarcina variabilis (Prokaryotes > Bacteria > Thermodesulfobacteriota > Desulfosarcina)
Projected from a reference pathway through KEGG orthologs, so not all of it need apply to this organism.
Only part of this genome's gene assignments is listed here. (part 2 of 3)

## Further reactions
* N-(5'-Phospho-D-1'-ribulosylformimino)-5-amino-1-(5''-phospho-D-ribosyl)-4-imidazolecarboxamide <=> D-erythro-1-(Imidazol-4-yl)glycerol 3-phosphate. N-(5'-Phospho-D-1'-ribulosylformimino)-5-amino-1-(5''-phospho-D-ribosyl)-4-imidazolecarboxamide + L-Glutamine <=> D-erythro-1-(Imidazol-4-yl)glycerol 3-phosphate + 1-(5'-Phosphoribosyl)-5-amino-4-imidazolecarboxamide + L-Glutamate (R04558, EC 4.3.2.10). Catalysed by imidazole glycerol-phosphate synthase subunit HisF: Dvar_54920.
* L-Histidinol phosphate <=> L-Histidinol. L-Histidinol phosphate + H2O <=> L-Histidinol + Orthophosphate (R03013, EC 3.1.3.15). Catalysed by histidinol-phosphatase (PHP family): Dvar_32740.
* D-Glycerate <=> 2-Phospho-D-glycerate. D-Glycerate + ATP <=> 2-Phospho-D-glycerate + ADP (R08572, EC 2.7.1.165). Catalysed by glycerate 2-kinase: Dvar_85260.
* UDP-3-O-(3-hydroxytetradecanoyl)-D-glucosamine <=> UDP-2,3-bis(3-hydroxytetradecanoyl)glucosamine. UDP-3-O-(3-hydroxytetradecanoyl)-D-glucosamine + (3R)-3-Hydroxytetradecanoyl-[acyl-carrier protein] <=> UDP-2,3-bis(3-hydroxytetradecanoyl)glucosamine + Acyl-carrier protein (R04550, EC 2.3.1.191). Catalysed by UDP-3-O-[3-hydroxymyristoyl] glucosamine N-acyltransferase: Dvar_59350.
* (S)-4-Amino-5-oxopentanoate <=> 5-Aminolevulinate. 5-Aminolevulinate <=> (S)-4-Amino-5-oxopentanoate (R02272, EC 5.4.3.8). Catalysed by glutamate-1-semialdehyde 2,1-aminomutase: Dvar_56680.
* Hydroxymethylbilane <=> Uroporphyrinogen III. Hydroxymethylbilane <=> Uroporphyrinogen III + H2O (R03165, EC 4.2.1.75). Catalysed by uroporphyrinogen III methyltransferase / synthase: Dvar_50740.
* 2-Phosphoglycolate <=> Glycolate. 2-Phosphoglycolate + H2O <=> Glycolate + Orthophosphate (R01334, EC 3.1.3.18). Catalysed by phosphoglycolate phosphatase: Dvar_59410.
* Glycolate + Oxygen <=> Glyoxylate + Hydrogen peroxide (R00475, EC 1.1.3.15). Catalysed by glycolate dehydrogenase FAD-linked subunit: Dvar_03780, Dvar_73890, Dvar_83510.
* Glycine <=> Ammonia. Glycine + Tetrahydrofolate + NAD+ <=> 5,10-Methylenetetrahydrofolate + Ammonia + CO2 + NADH + H+ (R01221, EC 1.4.1.27). Catalysed by dihydrolipoyl dehydrogenase: Dvar_74620.
* alpha-D-Ribose 1-phosphate <=> D-Ribose 1,5-bisphosphate. alpha-D-Ribose 1-phosphate + ATP <=> D-Ribose 1,5-bisphosphate + ADP (R13089, EC 2.7.1.239). Catalysed by alpha-D-ribose-1-phosphate 5-kinase (ATP): Dvar_76460.
* GTP <=> 2,5-Diamino-6-(5-phospho-D-ribosylamino)pyrimidin-4(3H)-one. GTP + 4 H2O <=> Formate + 2,5-Diamino-6-(5-phospho-D-ribosylamino)pyrimidin-4(3H)-one + 2 Orthophosphate (R00425, EC 3.5.4.25). Catalysed by 3,4-dihydroxy 2-butanone 4-phosphate synthase / GTP cyclohydrolase II: Dvar_10590.
* D-Ribulose 5-phosphate <=> L-3,4-Dihydroxybutan-2-one 4-phosphate. D-Ribulose 5-phosphate <=> L-3,4-Dihydroxybutan-2-one 4-phosphate + Formate (R07281, EC 4.1.99.12). Catalysed by 3,4-dihydroxy 2-butanone 4-phosphate synthase / GTP cyclohydrolase II: Dvar_10590.
* Thiamin monophosphate <=> Thiamin diphosphate. ATP + Thiamin monophosphate <=> ADP + Thiamin diphosphate (R00617, EC 2.7.4.16). Catalysed by thiamine-monophosphate kinase: Dvar_32530.
* Demethylmenaquinol <=> Menaquinol. Demethylmenaquinol + S-Adenosyl-L-methionine <=> Menaquinol + S-Adenosyl-L-homocysteine (R09736, EC 2.1.1.163). Catalysed by demethylmenaquinone methyltransferase / 2-methoxy-6-polyprenyl-1,4-benzoquinol methylase: Dvar_00550.
* 2-Methoxy-6-all-trans-polyprenyl-1,4-benzoquinol <=> 5-Methoxy-2-methyl-3-(all-trans-polyprenyl)benzene-1,4-diol. S-Adenosyl-L-methionine + 2-Methoxy-6-all-trans-polyprenyl-1,4-benzoquinol <=> S-Adenosyl-L-homocysteine + 5-Methoxy-2-methyl-3-(all-trans-polyprenyl)benzene-1,4-diol (R09737, EC 2.1.1.201). Catalysed by demethylmenaquinone methyltransferase / 2-methoxy-6-polyprenyl-1,4-benzoquinol methylase: Dvar_00550.
* Adenosyl cobinamide <=> Adenosyl cobinamide phosphate. Adenosyl cobinamide + ATP <=> Adenosyl cobinamide phosphate + ADP (R05221, EC 2.7.1.156). Catalysed by adenosylcobinamide kinase / adenosylcobinamide-phosphate guanylyltransferase: Dvar_48540.
* Adenosyl cobinamide <=> Adenosyl cobinamide phosphate. Adenosyl cobinamide + GTP <=> Adenosyl cobinamide phosphate + GDP (R06558, EC 2.7.1.156). Catalysed by adenosylcobinamide kinase / adenosylcobinamide-phosphate guanylyltransferase: Dvar_48540.
* Adenosyl cobinamide phosphate <=> Adenosine-GDP-cobinamide. Adenosyl cobinamide phosphate + GTP <=> Adenosine-GDP-cobinamide + Diphosphate (R05222, EC 2.7.7.62). Catalysed by adenosylcobinamide kinase / adenosylcobinamide-phosphate guanylyltransferase: Dvar_48540.
* Phenylacetic acid <=> Phenylacetyl-CoA. ATP + Phenylacetic acid + CoA <=> AMP + Diphosphate + Phenylacetyl-CoA (R02539, EC 6.2.1.30). Catalysed by phenylacetate-CoA ligase: Dvar_65000, Dvar_65100, Dvar_82930.
* (3S)-3-Hydroxyadipyl-CoA <=> 3-Oxoadipyl-CoA. (3S)-3-Hydroxyadipyl-CoA + NAD+ <=> 3-Oxoadipyl-CoA + NADH + H+ (R06941, EC 1.1.1.157). Catalysed by 3-hydroxybutyryl-CoA dehydrogenase: Dvar_84720.
* 3-Methylbutanoyl-CoA <=> 3-Methylcrotonyl-CoA. 3-Methylbutanoyl-CoA + FAD <=> 3-Methylcrotonyl-CoA + FADH2 (R04095, EC 1.3.8.7). Catalysed by acyl-CoA dehydrogenase: Dvar_31650.
* (S)-3-Hydroxy-3-methylglutaryl-CoA <=> Acetoacetate. (S)-3-Hydroxy-3-methylglutaryl-CoA <=> Acetyl-CoA + Acetoacetate (R01360, EC 4.1.3.4). Catalysed by hydroxymethylglutaryl-CoA lyase: Dvar_55330, Dvar_82300.
* Oxaloacetate <=> Phosphoenolpyruvate. GTP + Oxaloacetate <=> GDP + Phosphoenolpyruvate + CO2 (R00431, EC 4.1.1.32). Catalysed by phosphoenolpyruvate carboxykinase (GTP): Dvar_09290.
* Oxaloacetate <=> Phosphoenolpyruvate. ITP + Oxaloacetate <=> IDP + Phosphoenolpyruvate + CO2 (R00726, EC 4.1.1.32). Catalysed by phosphoenolpyruvate carboxykinase (GTP): Dvar_09290.
* D-Glyceraldehyde 3-phosphate + Pyruvate <=> 1-Deoxy-D-xylulose 5-phosphate. Pyruvate + D-Glyceraldehyde 3-phosphate <=> 1-Deoxy-D-xylulose 5-phosphate + CO2 (R05636, EC 2.2.1.7). Catalysed by 1-deoxy-D-xylulose-5-phosphate synthase: Dvar_44110.
* 2-C-Methyl-D-erythritol 4-phosphate <=> 4-(Cytidine 5'-diphospho)-2-C-methyl-D-erythritol. 2-C-Methyl-D-erythritol 4-phosphate + CTP <=> 4-(Cytidine 5'-diphospho)-2-C-methyl-D-erythritol + Diphosphate (R05633, EC 2.7.7.60). Catalysed by 2-C-methyl-D-erythritol 4-phosphate cytidylyltransferase: Dvar_41580.
* Oxaloacetate <=> L-Aspartate. L-Aspartate + 2-Oxoglutarate <=> Oxaloacetate + L-Glutamate (R00355, EC 2.6.1.1). Catalysed by aspartate aminotransferase: Dvar_82140.
* Benzoate <=> (1R,6S)-1,6-Dihydroxycyclohexa-2,4-diene-1-carboxylate. Benzoate + NADH + H+ + Oxygen <=> (1R,6S)-1,6-Dihydroxycyclohexa-2,4-diene-1-carboxylate + NAD+ (R05621, EC 1.14.12.10). Catalysed by benzoate/toluate 1,2-dioxygenase reductase component: Dvar_24030.
* Toluate <=> cis-1,2-Dihydroxy-4-methylcyclohexa-3,5-diene-1-carboxylate. Toluate + Oxygen + NADH + H+ <=> cis-1,2-Dihydroxy-4-methylcyclohexa-3,5-diene-1-carboxylate + NAD+ (R05290, EC 1.14.12.-). Catalysed by benzoate/toluate 1,2-dioxygenase reductase component: Dvar_24030.
* o-Toluate <=> 1,2-Dihydroxy-6-methylcyclohexa-3,5-dienecarboxylate. o-Toluate + Oxygen + NADH + H+ <=> 1,2-Dihydroxy-6-methylcyclohexa-3,5-dienecarboxylate + NAD+ (R05428, EC 1.14.12.-). Catalysed by benzoate/toluate 1,2-dioxygenase reductase component: Dvar_24030.
* m-Methylbenzoate <=> 1,6-Dihydroxy-5-methylcyclohexa-2,4-dienecarboxylate. m-Methylbenzoate + NADH + Oxygen + H+ <=> 1,6-Dihydroxy-5-methylcyclohexa-2,4-dienecarboxylate + NAD+ (R05665, EC 1.14.12.-). Catalysed by benzoate/toluate 1,2-dioxygenase reductase component: Dvar_24030.
* Coenzyme M 7-mercaptoheptanoylthreonine-phosphate heterodisulfide <=> Coenzyme B + Coenzyme M. Coenzyme B + Coenzyme M + 2 Oxidized ferredoxin <=> Coenzyme M 7-mercaptoheptanoylthreonine-phosphate heterodisulfide + 2 Reduced ferredoxin + 2 H+ (R11931, EC 1.8.7.3). Catalysed by heterodisulfide reductase subunit A2: Dvar_01200, Dvar_21640, Dvar_27070, Dvar_41110, Dvar_62750, Dvar_67290, Dvar_82000, Dvar_84080; heterodisulfide reductase subunit B2: Dvar_21590.
* Coenzyme M 7-mercaptoheptanoylthreonine-phosphate heterodisulfide <=> Coenzyme B + Coenzyme M. Coenzyme M 7-mercaptoheptanoylthreonine-phosphate heterodisulfide + Dihydromethanophenazine <=> Coenzyme B + Coenzyme M + Methanophenazine (R04540, EC 1.8.98.1). Catalysed by heterodisulfide reductase subunit D: Dvar_33730.
* Coenzyme M 7-mercaptoheptanoylthreonine-phosphate heterodisulfide <=> Coenzyme B + Coenzyme M. Coenzyme B + Coenzyme M + 2 Coenzyme F420 + 2 Reduced ferredoxin + 2 H+ <=> Coenzyme M 7-mercaptoheptanoylthreonine-phosphate heterodisulfide + 2 Reduced coenzyme F420 + 2 Oxidized ferredoxin (R11928, EC 1.8.98.4). Catalysed by heterodisulfide reductase subunit A2: Dvar_01200, Dvar_21640, Dvar_27070, Dvar_41110, Dvar_62750, Dvar_67290, Dvar_82000, Dvar_84080; heterodisulfide reductase subunit B2: Dvar_21590.
* Coenzyme M 7-mercaptoheptanoylthreonine-phosphate heterodisulfide <=> Coenzyme B + Coenzyme M. Coenzyme B + Coenzyme M + 2 Reduced ferredoxin + 2 H+ <=> Coenzyme M 7-mercaptoheptanoylthreonine-phosphate heterodisulfide + 2 Oxidized ferredoxin + 2 Hydrogen (R11943, EC 1.8.98.5). Catalysed by heterodisulfide reductase subunit A2: Dvar_01200, Dvar_21640, Dvar_27070, Dvar_41110, Dvar_62750, Dvar_67290, Dvar_82000, Dvar_84080; heterodisulfide reductase subunit B2: Dvar_21590; F420-non-reducing hydrogenase iron-sulfur subunit: Dvar_16150, Dvar_33600, Dvar_43380, Dvar_82010.
* Coenzyme M 7-mercaptoheptanoylthreonine-phosphate heterodisulfide <=> Coenzyme B + Coenzyme M. Coenzyme B + Coenzyme M + 2 Reduced ferredoxin + 2 CO2 + 2 H+ <=> Coenzyme M 7-mercaptoheptanoylthreonine-phosphate heterodisulfide + 2 Oxidized ferredoxin + 2 Formate (R11944, EC 1.8.98.6). Catalysed by heterodisulfide reductase subunit A2: Dvar_01200, Dvar_21640, Dvar_27070, Dvar_41110, Dvar_62750, Dvar_67290, Dvar_82000, Dvar_84080; heterodisulfide reductase subunit B2: Dvar_21590; F420-non-reducing hydrogenase iron-sulfur subunit: Dvar_16150, Dvar_33600, Dvar_43380, Dvar_82010.
* Anthraniloyl-CoA <=> 2-Methylquinolin-4-ol. Anthraniloyl-CoA + 2 Malonyl-CoA <=> 2-Methylquinolin-4-ol + 3 CO2 + 3 CoA (R12049, EC 2.3.1.-). Catalysed by acyl carrier protein: Dvar_11700, Dvar_76220.
* Indoleglycerol phosphate <=> Indole. Indoleglycerol phosphate <=> Indole + D-Glyceraldehyde 3-phosphate (R02340, EC 4.2.1.20). Catalysed by tryptophan synthase alpha chain: Dvar_22760; tryptophan synthase beta chain: Dvar_22750.
* 3-Methyl-2-oxobutanoic acid <=> 2-Dehydropantoate. 5,10-Methylenetetrahydrofolate + 3-Methyl-2-oxobutanoic acid + H2O <=> Tetrahydrofolate + 2-Dehydropantoate (R01226, EC 2.1.2.11). Catalysed by 3-methyl-2-oxobutanoate hydroxymethyltransferase: Dvar_85530.
* 2-Dehydro-3-deoxy-D-arabino-heptonate 7-phosphate <=> 3-Dehydroquinate. 2-Dehydro-3-deoxy-D-arabino-heptonate 7-phosphate <=> 3-Dehydroquinate + Orthophosphate (R03083, EC 4.2.3.4). Catalysed by 3-dehydroquinate synthase: Dvar_38950.
* 3-Dehydroshikimate <=> Shikimate. Shikimate + NADP+ <=> 3-Dehydroshikimate + NADPH + H+ (R02413, EC 1.1.1.25). Catalysed by shikimate dehydrogenase: Dvar_82180.
* Acetate <=> Acetyl-CoA. ATP + Acetate + CoA <=> AMP + Diphosphate + Acetyl-CoA (R00235, EC 6.2.1.1). Catalysed by acetyl-CoA synthetase: Dvar_71300.
* Acetyl-CoA <=> 5-Methyl-5,6,7,8-tetrahydromethanopterin. Acetyl-CoA + 5,6,7,8-Tetrahydromethanopterin <=> CoA + 5-Methyl-5,6,7,8-tetrahydromethanopterin + CO (R09096). Catalysed by acetyl-CoA decarbonylase/synthase, CODH/ACS complex subunit delta: Dvar_69800.
* CO2 <=> Formate. Formate + NADP+ <=> CO2 + NADPH + H+ (R00134, EC 1.17.1.10). Catalysed by formate dehydrogenase (NADP+) alpha subunit: Dvar_61980; formate dehydrogenase (NADP+) beta subunit: Dvar_01440.
* 5-Methyltetrahydrofolate <=> Tetrahydrofolate. 5-Methyltetrahydrofolate + Co(I) corrinoid protein + H+ <=> Methyl-Co(III) corrinoid protein + Tetrahydrofolate (R02289, EC 2.1.1.258). Catalysed by 5-methyltetrahydrofolate corrinoid/iron sulfur protein methyltransferase: Dvar_69840.
* Tetrahydrofolate + Acetyl-CoA <=> CO + 5-Methyltetrahydrofolate. Tetrahydrofolate + Acetyl-CoA <=> 5-Methyltetrahydrofolate + CoA + CO (R10243, EC 2.1.1.258). Catalysed by acetyl-CoA decarbonylase/synthase, CODH/ACS complex subunit delta: Dvar_69800; 5-methyltetrahydrofolate corrinoid/iron sulfur protein methyltransferase: Dvar_69840.
* IMP <=> Inosine. IMP + H2O <=> Inosine + Orthophosphate (R01126, EC 3.1.3.5). Catalysed by 5'/3'-nucleotidase: Dvar_71340.
* AMP <=> Adenosine. AMP + H2O <=> Adenosine + Orthophosphate (R00183, EC 3.1.3.5). Catalysed by 5'/3'-nucleotidase: Dvar_71340.
* Hypoxanthine <=> Xanthine. Hypoxanthine + NAD+ + H2O <=> Xanthine + NADH + H+ (R01768, EC 1.17.1.4). Catalysed by xanthine dehydrogenase molybdenum-binding subunit: Dvar_82650.
* Xanthine <=> Urate. Xanthine + NAD+ + H2O <=> Urate + NADH + H+ (R02103, EC 1.17.1.4). Catalysed by xanthine dehydrogenase molybdenum-binding subunit: Dvar_82650.
* Thiamin monophosphate <=> Thiamine. Thiamin monophosphate + H2O <=> Thiamine + Orthophosphate (R02135, EC 3.1.3.1). Catalysed by alkaline phosphatase: Dvar_15710.
* L-Glutamine <=> Carbamoyl phosphate. 2 ATP + L-Glutamine + HCO3- + H2O <=> 2 ADP + Orthophosphate + L-Glutamate + Carbamoyl phosphate (R00575, EC 6.3.5.5). Catalysed by carbamoyl-phosphate synthase small subunit: Dvar_79780.
* N-Formimino-L-glutamate <=> L-Glutamate. 5-Formiminotetrahydrofolate + L-Glutamate <=> Tetrahydrofolate + N-Formimino-L-glutamate (R02287, EC 2.1.2.5). Catalysed by glutamate formiminotransferase / 5-formyltetrahydrofolate cyclo-ligase: Dvar_55100.
* (S)-Malate <=> Glyoxylate. (S)-Malate + CoA <=> Acetyl-CoA + H2O + Glyoxylate (R00472, EC 2.3.3.9). Catalysed by malate synthase: Dvar_33090.
* Toluene <=> Benzylsuccinate. Toluene + Fumarate <=> Benzylsuccinate (R05598, EC 4.1.99.11). Catalysed by benzylsuccinate synthase alpha subunit: Dvar_31760, Dvar_31770, Dvar_31780.
* 8-Amino-7-oxononanoate <=> 7,8-Diaminononanoate. S-Adenosyl-L-methionine + 8-Amino-7-oxononanoate <=> S-Adenosyl-4-methylthio-2-oxobutanoate + 7,8-Diaminononanoate (R03231, EC 2.6.1.62). Catalysed by adenosylmethionine---8-amino-7-oxononanoate aminotransferase: Dvar_12350.
* L-Cystathionine <=> L-Cysteine. L-Cystathionine + H2O <=> L-Cysteine + Ammonia + 2-Oxobutanoate (R01001, EC 4.4.1.1). Catalysed by cystathionine gamma-lyase / homocysteine desulfhydrase: Dvar_76790.
* Ammonia <=> L-Glutamine. ATP + L-Glutamate + Ammonia <=> ADP + Orthophosphate + L-Glutamine (R00253, EC 6.3.1.2). Catalysed by glutamine synthetase: Dvar_80860.
* N-(5-Phospho-D-ribosyl)anthranilate <=> 1-(2-Carboxyphenylamino)-1-deoxy-D-ribulose 5-phosphate (R03509, EC 5.3.1.24). Catalysed by phosphoribosylanthranilate isomerase: Dvar_61380.
* Indoleglycerol phosphate <=> L-Tryptophan. L-Serine + Indoleglycerol phosphate <=> L-Tryptophan + D-Glyceraldehyde 3-phosphate + H2O (R02722, EC 4.2.1.20). Catalysed by tryptophan synthase alpha chain: Dvar_22760; tryptophan synthase beta chain: Dvar_22750.
* (2R)-3-Sulfolactate <=> 3-Sulfopyruvate. (2R)-3-Sulfolactate + NAD+ <=> 3-Sulfopyruvate + NADH + H+ (R07136, EC 1.1.1.37). Catalysed by malate dehydrogenase: Dvar_53490.
* Sedoheptulose 7-phosphate <=> D-glycero-beta-D-manno-Heptose 7-phosphate (R05645, EC 5.3.1.28). Catalysed by D-sedoheptulose 7-phosphate isomerase: Dvar_38980, Dvar_58800.
* D-glycero-beta-D-manno-Heptose 1,7-bisphosphate <=> D-glycero-beta-D-manno-Heptose 1-phosphate. D-glycero-beta-D-manno-Heptose 1,7-bisphosphate + H2O <=> D-glycero-beta-D-manno-Heptose 1-phosphate + Orthophosphate (R05647, EC 3.1.3.82). Catalysed by D-glycero-D-manno-heptose 1,7-bisphosphate phosphatase: Dvar_16500.
* L-Tyrosine <=> 3-(4-Hydroxyphenyl)pyruvate. L-Tyrosine + 2-Oxoglutarate <=> 3-(4-Hydroxyphenyl)pyruvate + L-Glutamate (R00734, EC 2.6.1.1). Catalysed by aspartate aminotransferase: Dvar_82140.
* (R)-Pantoate + beta-Alanine <=> Pantothenate. ATP + (R)-Pantoate + beta-Alanine <=> AMP + Diphosphate + Pantothenate (R02473, EC 6.3.2.1). Catalysed by pantoate--beta-alanine ligase: Dvar_53560.
* Propanoyl-CoA <=> Propenoyl-CoA. Electron-transferring flavoprotein + Propanoyl-CoA <=> Reduced electron-transferring flavoprotein + Propenoyl-CoA (R04432, EC 1.3.8.1). Catalysed by butyryl-CoA dehydrogenase: Dvar_32780, Dvar_71160.
* O-Phospho-L-homoserine <=> L-Threonine. O-Phospho-L-homoserine + H2O <=> L-Threonine + Orthophosphate (R01466, EC 4.2.3.1). Catalysed by threonine synthase: Dvar_06790.
* Acetyl-CoA + Malonyl-[acyl-carrier protein] <=> Acetoacetyl-[acp]. Acetyl-CoA + Malonyl-[acyl-carrier protein] <=> Acetoacetyl-[acp] + CoA + CO2 (R10707, EC 2.3.1.180). Catalysed by 3-oxoacyl-[acyl-carrier-protein] synthase III: Dvar_56400.
* 4'-Dephosphorylated 1-PEtN-KDO-lipid A <=> H. pylori KDO-lipid A. 4'-Dephosphorylated 1-PEtN-KDO-lipid A + H2O <=> H. pylori KDO-lipid A + (R)-3-(Tetradecanoyloxy)hexadecanoic acid (R12204, EC 3.1.1.-). Catalysed by lipid A 3-O-deacylase: Dvar_05500.
* (8S)-3',8-Cyclo-7,8-dihydroguanosine 5'-triphosphate <=> Precursor Z. (8S)-3',8-Cyclo-7,8-dihydroguanosine 5'-triphosphate + H2O <=> Precursor Z + Diphosphate (R11372, EC 4.6.1.17). Catalysed by cyclic pyranopterin monophosphate synthase: Dvar_00740.
* Sarcosine <=> Glycine. Sarcosine + H2O + Oxygen <=> Glycine + Formaldehyde + Hydrogen peroxide (R00610, EC 1.5.3.1). Catalysed by sarcosine oxidase, subunit delta: Dvar_20770.
* Sarcosine <=> Glycine. Sarcosine + Tetrahydrofolate + Oxygen <=> Glycine + 5,10-Methylenetetrahydrofolate + Hydrogen peroxide (R12967, EC 1.5.3.24). Catalysed by sarcosine oxidase, subunit delta: Dvar_20770.
* D-Glucose 1-phosphate <=> CDP-glucose. CTP + D-Glucose 1-phosphate <=> Diphosphate + CDP-glucose (R00956, EC 2.7.7.33). Catalysed by glucose-1-phosphate cytidylyltransferase: Dvar_71770.
* AMP <=> ADP. ATP + AMP <=> 2 ADP (R00127, EC 2.7.4.3). Catalysed by adenylate kinase: Dvar_59090.
* UTP <=> CTP. ATP + UTP + Ammonia <=> ADP + Orthophosphate + CTP (R00571, EC 6.3.4.2). Catalysed by CTP synthase: Dvar_65300.
* UTP <=> CTP. ATP + UTP + L-Glutamine + H2O <=> ADP + Orthophosphate + CTP + L-Glutamate (R00573, EC 6.3.4.2). Catalysed by CTP synthase: Dvar_65300.
* 3-Deoxy-D-manno-octulosonate <=> CMP-3-deoxy-D-manno-octulosonate. CTP + 3-Deoxy-D-manno-octulosonate <=> Diphosphate + CMP-3-deoxy-D-manno-octulosonate (R03351, EC 2.7.7.38). Catalysed by 3-deoxy-manno-octulosonate cytidylyltransferase (CMP-KDO synthetase): Dvar_39550.
* 6-Oxocyclohex-1-ene-1-carbonyl-CoA <=> 3-Hydroxypimeloyl-CoA. 6-Oxocyclohex-1-ene-1-carbonyl-CoA + 2 H2O <=> 3-Hydroxypimeloyl-CoA (R05594, EC 3.7.1.21). Catalysed by 6-oxocyclohex-1-ene-carbonyl-CoA hydrolase: Dvar_25330.
* Dihydrolipoylprotein <=> Lipoylprotein. Dihydrolipoylprotein + NAD+ <=> Lipoylprotein + NADH + H+ (R03815, EC 1.8.1.4). Catalysed by dihydrolipoyl dehydrogenase: Dvar_74620.
* 2-Oxo-2,3-dihydrofuran-5-acetate <=> 3-Oxoadipate. 2-Oxo-2,3-dihydrofuran-5-acetate + H2O <=> 3-Oxoadipate (R02991, EC 3.1.1.24). Catalysed by 3-oxoadipate enol-lactonase: Dvar_23860.
* Adenylyl sulfate <=> Sulfite. AMP + Sulfite + FAD <=> Adenylyl sulfate + FADH2 (R08553, EC 1.8.99.2). Catalysed by adenylylsulfate reductase, subunit B: Dvar_83850.
* Protein-trisulfide <=> Hydrogen sulfide. Hydrogen sulfide + Protein dithiol + 2 p-Benzoquinone <=> Protein-trisulfide + 2 Hydroquinone (R13227, EC 1.8.5.10). Catalysed by [DsrC]-trisulfide reductase subunit K: Dvar_16650.
* dTDP-4-oxo-6-deoxy-D-glucose <=> dTDP-4-dehydro-beta-L-rhamnose (R06514, EC 5.1.3.13). Catalysed by dTDP-4-dehydrorhamnose 3,5-epimerase: Dvar_71740.
* L-Ornithine <=> L-Glutamate 5-semialdehyde. L-Ornithine + 2-Oxoglutarate <=> L-Glutamate 5-semialdehyde + L-Glutamate (R00667, EC 2.6.1.13). Catalysed by ornithine--oxo-acid transaminase: Dvar_54790.
* GMP <=> Guanosine. GMP + H2O <=> Guanosine + Orthophosphate (R01227, EC 3.1.3.5). Catalysed by 5'/3'-nucleotidase: Dvar_71340.
* 3-(Methylthio)propanoyl-CoA <=> 3-(Methylthio)acryloyl-CoA. 3-(Methylthio)propanoyl-CoA + Acceptor <=> 3-(Methylthio)acryloyl-CoA + Reduced acceptor (R11130, EC 1.3.99.41). Catalysed by 3-(methylsulfanyl)propanoyl-CoA dehydrogenase: Dvar_85370.
* 3-Phospho-D-glycerate <=> 3-Phosphonooxypyruvate. 3-Phospho-D-glycerate + NAD+ <=> 3-Phosphonooxypyruvate + NADH + H+ (R01513, EC 1.1.1.95). Catalysed by D-3-phosphoglycerate dehydrogenase / 2-oxoglutarate reductase: Dvar_58510.
* Phenylpyruvate <=> L-Phenylalanine. L-Phenylalanine + 2-Oxoglutarate <=> Phenylpyruvate + L-Glutamate (R00694, EC 2.6.1.1). Catalysed by aspartate aminotransferase: Dvar_82140.
* Methanol <=> 2-(Methylthio)ethanesulfonate. Methanol + Coenzyme M <=> 2-(Methylthio)ethanesulfonate + H2O (R09098, EC 2.1.1.90). Catalysed by methanol---5-hydroxybenzimidazolylcobamide Co-methyltransferase: Dvar_43270; methanol corrinoid protein: Dvar_43280.
* UDP-glucuronate <=> UDP-D-xylose. UDP-glucuronate <=> UDP-D-xylose + CO2 (R01384, EC 4.1.1.35). Catalysed by UDP-glucuronate decarboxylase: Dvar_71760.
* CO <=> Acetyl-CoA. Acetyl-CoA + Tetrahydrosarcinapterin <=> CoA + 5-Methyl-H4SPT + CO (R10219). Catalysed by acetyl-CoA decarbonylase/synthase, CODH/ACS complex subunit delta: Dvar_69800.
* Starch <=> D-Glucose 1-phosphate. Starch + Orthophosphate <=> Amylose + D-Glucose 1-phosphate (R02111, EC 2.4.1.1). Catalysed by glycogen phosphorylase: Dvar_07450; 4-alpha-glucanotransferase: Dvar_78190.
* Hexadecanoic acid <=> Palmitoyl-CoA. ATP + Hexadecanoic acid + CoA <=> AMP + Palmitoyl-CoA + Diphosphate (R01280, EC 6.2.1.3). Catalysed by long-chain-fatty-acid---CoA ligase: Dvar_61890, Dvar_76000.
* Ubiquinone + NADH + H+ => Ubiquinol + NAD+. Ubiquinone + NADH + H+ + 4 H+ <=> Ubiquinol + NAD+ + 4 H+ (R11945, EC 7.1.1.2). Catalysed by NADH-quinone oxidoreductase subunit B: Dvar_31520; NADH-quinone oxidoreductase subunit F: Dvar_25290; NAD(P)H-quinone oxidoreductase subunit 3: Dvar_31530.
* D-Ribose 5-phosphate <=> 5-Phospho-alpha-D-ribose 1-diphosphate. ATP + D-Ribose 5-phosphate <=> AMP + 5-Phospho-alpha-D-ribose 1-diphosphate (R01049, EC 2.7.6.1). Catalysed by ribose-phosphate pyrophosphokinase: Dvar_58480.
* Plastoquinol + Oxidized plastocyanin => Plastoquinone + Reduced plastocyanin. Plastoquinol + 2 Oxidized plastocyanin + 2 H+ <=> Plastoquinone + 2 Reduced plastocyanin + 4 H+ (R03817, EC 7.1.1.6). Catalysed by cytochrome b6-f complex iron-sulfur subunit: Dvar_72920.
* 2-Oxoadipate <=> Glutaryl-CoA. 2-Oxoadipate + CoA + NAD+ <=> Glutaryl-CoA + CO2 + NADH + H+ (R01933, EC 1.2.1.-). Catalysed by dihydrolipoyl dehydrogenase: Dvar_74620.
* Malonyl-[acyl-carrier protein] + Hexadecanoyl-[acp] <=> 3-Oxostearoyl-[acp]. Hexadecanoyl-[acp] + Malonyl-[acyl-carrier protein] <=> 3-Oxostearoyl-[acp] + Acyl-carrier protein + CO2 (R07762, EC 2.3.1.179). Catalysed by 3-oxoacyl-[acyl-carrier-protein] synthase II: Dvar_77950.
* 3-Oxostearoyl-[acp] <=> (3R)-3-Hydroxyoctadecanoyl-[acyl-carrier protein]. 3-Oxostearoyl-[acp] + NADPH + H+ <=> (3R)-3-Hydroxyoctadecanoyl-[acyl-carrier protein] + NADP+ (R07763, EC 1.1.1.100). Catalysed by 3-oxoacyl-[acyl-carrier protein] reductase: Dvar_34440.
* (3R)-3-Hydroxyoctadecanoyl-[acyl-carrier protein] <=> (2E)-Octadecenoyl-[acp]. (3R)-3-Hydroxyoctadecanoyl-[acyl-carrier protein] <=> (2E)-Octadecenoyl-[acp] + H2O (R07764, EC 2.3.1.-, 4.2.1.-). Catalysed by 3-hydroxyacyl-[acyl-carrier-protein] dehydratase: Dvar_41440.

Name of this pathway: Metabolic pathways - Desulfosarcina variabilis
KEGG pathway dvr01100
